# Cardiolipin Biosynthesis CL(8:0/8:0/18:2(9Z,11Z)/i-19:0) (SMP0346045, PW351793)

Organism: Mus musculus
Category: Metabolite Pathway / Metabolic
Propagated by homology from PW290414

## Description
Cardiolipin (CL) is an important component of the inner mitochondrial membrane where it constitutes about 20% of the total lipid composition. It is essential for the optimal function of numerous enzymes that are involved in mitochondrial energy metabolism (Wikipedia). Cardiolipin biosynthesis occurs mainly in the mitochondria, but there also exists an alternative synthesis route for CDP-diacylglycerol that takes place in the endoplasmic reticulum. This second route may supplement this pathway. All membrane-localized enzymes are coloured dark green in the image. First, dihydroxyacetone phosphate (or glycerone phosphate) from glycolysis is used by the cytosolic enzyme glycerol-3-phosphate dehydrogenase [NAD(+)] to synthesize sn-glycerol 3-phosphate. Second, the mitochondrial outer membrane enzyme glycerol-3-phosphate acyltransferase esterifies an acyl-group to the sn-1 position of sn-glycerol 3-phosphate to form 1-acyl-sn-glycerol 3-phosphate (lysophosphatidic acid or LPA). Third, the enzyme 1-acyl-sn-glycerol-3-phosphate acyltransferase converts LPA into phosphatidic acid (PA or 1,2-diacyl-sn-glycerol 3-phosphate) by esterifying an acyl-group to the sn-2 position of the glycerol backbone. PA is then transferred to the inner mitochondrial membrane to continue cardiolipin synthesis. Fourth, magnesium-dependent phosphatidate cytidylyltransferase catalyzes the conversion of PA into CDP-diacylglycerol. Fifth, CDP-diacylglycerol--glycerol-3-phosphate 3-phosphatidyltransferase synthesizes phosphatidylglycerophosphate (PGP). Sixth, phosphatidylglycerophosphatase and protein-tyrosine phosphatase dephosphorylates PGP to form phosphatidylglycerol (PG). Last, cardiolipin synthase catalyzes the synthesis of cardiolipin by transferring a phosphatidyl group from a second CDP-diacylglycerol to PG. It requires a divalent metal cation cofactor.

## Proteins
Glycerol-3-phosphate dehydrogenase

## Genes in the diagram
Gpd1, Gpam, Agpat5, Cds2, Pgs1, Ptpmt1, Crls1

## Metabolites
1-Acyl-sn-glycerol 3-phosphate ; Adipocyte; Adipose; Differentiation; Morin; Protein; Transcriptional Regulation

## References
PMID 3027100, PMID 3755721, PMID 3015943, PMID 1721057, PMID 16682971, PMID 16141072